KBase model GCF_000507245.1: Inorganic Ion Transport and Metabolism
Organism: Salinispira pacifica
6 reactions and 13 genes.
The model file names no subsystems; reactions are grouped by the subsystem or pathway that their identifiers have in BiGG, VMH, KEGG or MetaCyc, so a group may be only a fragment of its pathway.

1. Cadmium-translocating P-type ATPase (rxn05516_c0), EC 3.6.3.3, 3.6.3.46, 3.A.3.-.-
   H2O [cytosol] + ATP [cytosol] + Cd2+ [cytosol] -> ADP [cytosol] + Phosphate [cytosol] + H+ [cytosol] + Cd2+ [extracellular space]
   Genes: L21SP2_RS03165 and L21SP2_RS02790 and L21SP2_RS01900

2. iron (II) transport via ABC system (rxn05555_c0)
   H2O [cytosol] + ATP [cytosol] + Fe2+ [extracellular space] -> ADP [cytosol] + Phosphate [cytosol] + H+ [cytosol] + Fe2+ [cytosol]
   Genes: L21SP2_RS02740

3. phosphate-transporting ATPase (rxn05145_c0), EC 3.6.3.27, 3.A.1.7.-, 7.3.2.1
   H2O [cytosol] + ATP [cytosol] + Phosphate [extracellular space] <-> ADP [cytosol] + 2 Phosphate [cytosol] + H+ [cytosol]
   Genes: L21SP2_RS02240 and L21SP2_RS02225 and L21SP2_RS02235 and L21SP2_RS02230

4. zinc transport via ABC system (rxn05150_c0), EC 3.A.1.15.-, 7.2.2.s
   H2O [cytosol] + ATP [cytosol] + Zn2+ [extracellular space] -> ADP [cytosol] + Phosphate [cytosol] + Zn2+ [cytosol] + H+ [cytosol]
   Genes: L21SP2_RS01820 and L21SP2_RS01825 and L21SP2_RS11605 and L21SP2_RS01815 and L21SP2_RS12085

5. ATP phosphohydrolase (ferric-ion-transporting) (rxn05195_c0), EC 3.6.3.30, 7.2.2.e
   H2O [cytosol] + ATP [cytosol] + fe3 [extracellular space] -> ADP [cytosol] + Phosphate [cytosol] + H+ [cytosol] + fe3 [cytosol]

6. Mercury (Hg+2) ABC transporter (rxn10343_c0)
   H2O [cytosol] + ATP [cytosol] + Hg2+ [cytosol] -> ADP [cytosol] + Phosphate [cytosol] + H+ [cytosol] + Hg2+ [extracellular space]
   Genes: L21SP2_RS03165 and L21SP2_RS02790 and L21SP2_RS01900